EMBL GEMs Streptococcus intermedius B196: Murein Biosynthesis
Organism: Streptococcus intermedius B196
3 reactions and 4 genes.
The model file names no subsystems; reactions are grouped by the subsystem or pathway that their identifiers have in BiGG, VMH, KEGG or MetaCyc, so a group may be only a fragment of its pathway.

- 2 Undecaprenyl-diphospho-N-acetylmuramoyl-(N-acetylglucosamine)-L-ala-D-glu-meso-2,6-diaminopimeloyl-D-ala-D-ala [cytosol] → 2 H+ [cytosol] + 2 Undecaprenyl diphosphate [cytosol] + Two linked disacharide pentapeptide murein units (uncrosslinked, middle of chain) [periplasm]. Murein polymerizing transglycosylase, encoded by WP_020999023.1 or WP_021002323.1.
- H2O + Two linked disacharide pentapeptide murein units (uncrosslinked, middle of chain) → D-Alanine + Two linked disacharide pentapeptide and tetrapeptide murein units (uncrosslinked, middle of chain) in the periplasm. Murein D,D-carboxypeptidase (murein5p5p) (periplasm) (EC 3.4.16.4), encoded by WP_021002950.1 or WP_041787527.1.
- H2O + Two linked disacharide pentapeptide and tetrapeptide murein units (uncrosslinked, middle of chain) → D-Alanine + Two linked disacharide tetrapeptide murein units (uncrosslinked, middle of chain) in the periplasm. Murein D,D-carboxypeptidase (murein5p4p) (periplasm) (EC 3.4.16.4), encoded by WP_021002950.1 or WP_041787527.1.